One subsystem of Thalassiosira pseudonana CCMP 1335, acclimated to 200 umol photons m-2 s-1 (jzavorskas/GCB_Diatom), a genome-scale metabolic model of Thalassiosira pseudonana: 419 reactions and 18 genes (part 5 of 5).

329. 1-6,9,12,15-Octadecenoyl-sn-glycerol-3-phosphate O-acyltransferase (16:0) (ACP Substrate), EC 2.3.1.51
   Palmitoy-[acyl-carrier protein] (C16:0) + 1-octadec-6-9-12-15-dienoyl-sn-glycerol 3-phosphate => Acyl-carrier protein + 1-(6Z,9Z,12Z,15Z-octadecatetraenoyl)-2-hexadecanoyl-glycero-3-phosphate  (plastid)
   Genes: G_Thaps3a_8390
   Note: KEGG: R02241
BIOCYC: RXN-16066
MNXR: MNXR84924

330. CDP-diacylglycerol synthase (18:4(6Z,9Z,12Z,15Z)/16:0)
   H+ + CTP + 1-(6Z,9Z,12Z,15Z-octadecatetraenoyl)-2-hexadecanoyl-glycero-3-phosphate => Diphosphate + CDP-1,2-diacyl-sn-glycerol(18:4(6Z,9Z,12Z,15Z)/16:0)  (plastid)
   Genes: G_Thaps3a_25828

331. Phosphatidate phosphatase (18:4(6Z,9Z,12Z,15Z)/16:0), EC 3.1.3.4
   H2O + 1-(6Z,9Z,12Z,15Z-octadecatetraenoyl)-2-hexadecanoyl-glycero-3-phosphate => Phosphate + 1,2-Diacyl-sn-glycerol(18:4(6Z,9Z,12Z,15Z)/16:0)  (plastid)
   Genes: G_Thaps3a_4463
   Note: KEGG: R02239
BIOCYC: PHOSPHATIDATE-PHOSPHATASE-RXN
MNXR: MNXR4097

332. Monogalactosyldiacylglycerol synthase(18:4(6Z,9Z,12Z,15Z)/16:0), EC 2.4.1.46
   UDP-alpha-D-galactose + 1,2-Diacyl-sn-glycerol(18:4(6Z,9Z,12Z,15Z)/16:0) => H+ + UDP + 1,2-Diacyl-3-O-galactosyl-sn-glycerol(18:4(6Z,9Z,12Z,15Z)/16:0)  (plastid)
   Genes: G_Thaps3a_23493
   Note: KEGG: R02691
BIOCYC: 2.4.1.46-RXN
MNXR: MNXR56929

333. Galactolipid acylhydrolase (MGDG)(18:4(6Z,9Z,12Z,15Z)/16:0), EC 3.1.1.26
   2 H2O + 1,2-Diacyl-3-O-galactosyl-sn-glycerol(18:4(6Z,9Z,12Z,15Z)/16:0) => 2 H+ + Hexadecanoate (C16:0) + (6Z,9Z,12Z,15Z)-octadecatetraenoate + 3-beta-D-Galactosyl-sn-glycerol  (plastid)
   Genes: G_Thaps3a_23984
   Note: NOTES: Thaps3a_23984 has signal peptide, confidence score is 5
KEGG: R03467
BIOCYC: GALACTOLIPASE-RXN
MNXR: MNXR6317

334. UDP-galactose-dependent DGDG synthase(18:4(6Z,9Z,12Z,15Z)/16:0), EC 2.4.1.241
   UDP-alpha-D-galactose + 1,2-Diacyl-3-O-galactosyl-sn-glycerol(18:4(6Z,9Z,12Z,15Z)/16:0) => H+ + UDP + Digalactosyl-diacylglycerol(18:4(6Z,9Z,12Z,15Z)/16:0)  (plastid)
   Genes: G_Thaps3a_25529
   Note: KEGG: R04469
MNXR: MNXR71440

335. Galactolipid acylhydrolase (DGDG)(18:4(6Z,9Z,12Z,15Z)/16:0), EC 3.1.1.29
   2 H2O + Digalactosyl-diacylglycerol(18:4(6Z,9Z,12Z,15Z)/16:0) => 2 H+ + Hexadecanoate (C16:0) + (6Z,9Z,12Z,15Z)-octadecatetraenoate + 3-(6-O-alpha-D-galactosyl-beta-D-Galactosyl)-sn-glycerol  (plastid)
   Genes: G_Thaps3a_23984
   Note: NOTES: Thaps3a_23984 has signal peptide, confidence score is 5
KEGG: R03470
BIOCYC: GALACTOLIPASE-RXN
MNXR: MNXR6320

336. 1-6,9,12,15-Octadecenoyl-sn-glycerol-3-phosphate O-acyltransferase (16:1(9Z)) (ACP Substrate), EC 2.3.1.51
   (9Z)-hexadecenoyl-[acyl-carrier protein] + 1-octadec-6-9-12-15-dienoyl-sn-glycerol 3-phosphate => Acyl-carrier protein + 1-(6Z,9Z,12Z,15Z-octadecatetraenoyl)-2-(9Z-hexadecenoyl)-glycero-3-phosphate  (plastid)
   Genes: G_Thaps3a_8390
   Note: KEGG: R02241
BIOCYC: RXN-16066
MNXR: MNXR84924

337. Phosphatidate phosphatase (18:4(6Z,9Z,12Z,15Z)/16:1(9Z)), EC 3.1.3.4
   H2O + 1-(6Z,9Z,12Z,15Z-octadecatetraenoyl)-2-(9Z-hexadecenoyl)-glycero-3-phosphate => Phosphate + 1,2-Diacyl-sn-glycerol(18:4(6Z,9Z,12Z,15Z)/16:1(9Z))  (plastid)
   Genes: G_Thaps3a_4463
   Note: KEGG: R02239
BIOCYC: PHOSPHATIDATE-PHOSPHATASE-RXN
MNXR: MNXR4097

338. Monogalactosyldiacylglycerol synthase(18:4(6Z,9Z,12Z,15Z)/16:1(9Z)), EC 2.4.1.46
   UDP-alpha-D-galactose + 1,2-Diacyl-sn-glycerol(18:4(6Z,9Z,12Z,15Z)/16:1(9Z)) => H+ + UDP + 1,2-Diacyl-3-O-galactosyl-sn-glycerol(18:4(6Z,9Z,12Z,15Z)/16:1(9Z))  (plastid)
   Genes: G_Thaps3a_23493
   Note: KEGG: R02691
BIOCYC: 2.4.1.46-RXN
MNXR: MNXR56929

339. Galactolipid acylhydrolase (MGDG)(18:4(6Z,9Z,12Z,15Z)/16:1(9Z)), EC 3.1.1.26
   2 H2O + 1,2-Diacyl-3-O-galactosyl-sn-glycerol(18:4(6Z,9Z,12Z,15Z)/16:1(9Z)) => 2 H+ + (9Z)-hexadecenoate + (6Z,9Z,12Z,15Z)-octadecatetraenoate + 3-beta-D-Galactosyl-sn-glycerol  (plastid)
   Genes: G_Thaps3a_23984
   Note: NOTES: Thaps3a_23984 has signal peptide, confidence score is 5
KEGG: R03467
BIOCYC: GALACTOLIPASE-RXN
MNXR: MNXR6317

340. UDP-galactose-dependent DGDG synthase(18:4(6Z,9Z,12Z,15Z)/16:1(9Z)), EC 2.4.1.241
   UDP-alpha-D-galactose + 1,2-Diacyl-3-O-galactosyl-sn-glycerol(18:4(6Z,9Z,12Z,15Z)/16:1(9Z)) => H+ + UDP + Digalactosyl-diacylglycerol(18:4(6Z,9Z,12Z,15Z)/16:1(9Z))  (plastid)
   Genes: G_Thaps3a_25529
   Note: KEGG: R04469
MNXR: MNXR71440

341. Galactolipid acylhydrolase (DGDG)(18:4(6Z,9Z,12Z,15Z)/16:1(9Z)), EC 3.1.1.29
   2 H2O + Digalactosyl-diacylglycerol(18:4(6Z,9Z,12Z,15Z)/16:1(9Z)) => 2 H+ + (9Z)-hexadecenoate + (6Z,9Z,12Z,15Z)-octadecatetraenoate + 3-(6-O-alpha-D-galactosyl-beta-D-Galactosyl)-sn-glycerol  (plastid)
   Genes: G_Thaps3a_23984
   Note: NOTES: Thaps3a_23984 has signal peptide, confidence score is 5
KEGG: R03470
BIOCYC: GALACTOLIPASE-RXN
MNXR: MNXR6320

342. 1-6,9,12-Octadecenoyl-sn-glycerol-3-phosphate O-acyltransferase (16:0) (ACP Substrate), EC 2.3.1.51
   Palmitoy-[acyl-carrier protein] (C16:0) + 1-octadec-6-9-12-dienoyl-sn-glycerol 3-phosphate => Acyl-carrier protein + 1-(6Z,9Z,12Z-octadecatrienoyl)-2-hexadecanoyl-glycero-3-phosphate  (plastid)
   Genes: G_Thaps3a_8390
   Note: KEGG: R02241
BIOCYC: RXN-16066
MNXR: MNXR84924

343. CDP-diacylglycerol synthase (18:3(6Z,9Z,12Z)/16:0)
   H+ + CTP + 1-(6Z,9Z,12Z-octadecatrienoyl)-2-hexadecanoyl-glycero-3-phosphate => Diphosphate + CDP-1,2-diacyl-sn-glycerol(18:3(6Z,9Z,12Z)/16:0)  (plastid)
   Genes: G_Thaps3a_25828

344. Phosphatidate phosphatase (18:3(6Z,9Z,12Z)/16:0), EC 3.1.3.4
   H2O + 1-(6Z,9Z,12Z-octadecatrienoyl)-2-hexadecanoyl-glycero-3-phosphate => Phosphate + 1,2-Diacyl-sn-glycerol(18:3(6Z,9Z,12Z)/16:0)  (plastid)
   Genes: G_Thaps3a_4463
   Note: KEGG: R02239
BIOCYC: PHOSPHATIDATE-PHOSPHATASE-RXN
MNXR: MNXR4097

345. Monogalactosyldiacylglycerol synthase(18:3(6Z,9Z,12Z)/16:0), EC 2.4.1.46
   UDP-alpha-D-galactose + 1,2-Diacyl-sn-glycerol(18:3(6Z,9Z,12Z)/16:0) => H+ + UDP + 1,2-Diacyl-3-O-galactosyl-sn-glycerol(18:3(6Z,9Z,12Z)/16:0)  (plastid)
   Genes: G_Thaps3a_23493
   Note: KEGG: R02691
BIOCYC: 2.4.1.46-RXN
MNXR: MNXR56929

346. Galactolipid acylhydrolase (MGDG)(18:3(6Z,9Z,12Z)/16:0), EC 3.1.1.26
   2 H2O + 1,2-Diacyl-3-O-galactosyl-sn-glycerol(18:3(6Z,9Z,12Z)/16:0) => 2 H+ + Hexadecanoate (C16:0) + (6Z,9Z,12Z)-octadecatrienoic acid + 3-beta-D-Galactosyl-sn-glycerol  (plastid)
   Genes: G_Thaps3a_23984
   Note: NOTES: Thaps3a_23984 has signal peptide, confidence score is 5
KEGG: R03467
BIOCYC: GALACTOLIPASE-RXN
MNXR: MNXR6317

347. UDP-galactose-dependent DGDG synthase(18:3(6Z,9Z,12Z)/16:0), EC 2.4.1.241
   UDP-alpha-D-galactose + 1,2-Diacyl-3-O-galactosyl-sn-glycerol(18:3(6Z,9Z,12Z)/16:0) => H+ + UDP + Digalactosyl-diacylglycerol(18:3(6Z,9Z,12Z)/16:0)  (plastid)
   Genes: G_Thaps3a_25529
   Note: KEGG: R04469
MNXR: MNXR71440

348. Galactolipid acylhydrolase (DGDG)(18:3(6Z,9Z,12Z)/16:0), EC 3.1.1.29
   2 H2O + Digalactosyl-diacylglycerol(18:3(6Z,9Z,12Z)/16:0) => 2 H+ + Hexadecanoate (C16:0) + (6Z,9Z,12Z)-octadecatrienoic acid + 3-(6-O-alpha-D-galactosyl-beta-D-Galactosyl)-sn-glycerol  (plastid)
   Genes: G_Thaps3a_23984
   Note: NOTES: Thaps3a_23984 has signal peptide, confidence score is 5
KEGG: R03470
BIOCYC: GALACTOLIPASE-RXN
MNXR: MNXR6320

349. 1-6,9,12-Octadecenoyl-sn-glycerol-3-phosphate O-acyltransferase (16:1(9Z)) (ACP Substrate), EC 2.3.1.51
   (9Z)-hexadecenoyl-[acyl-carrier protein] + 1-octadec-6-9-12-dienoyl-sn-glycerol 3-phosphate => Acyl-carrier protein + 1-(6Z,9Z,12Z-octadecatrienoyl)-2-(9Z-hexadecenoyl)-glycero-3-phosphate  (plastid)
   Genes: G_Thaps3a_8390
   Note: KEGG: R02241
BIOCYC: RXN-16066
MNXR: MNXR84924

350. Phosphatidate phosphatase (18:3(6Z,9Z,12Z)/16:1(9Z)), EC 3.1.3.4
   H2O + 1-(6Z,9Z,12Z-octadecatrienoyl)-2-(9Z-hexadecenoyl)-glycero-3-phosphate => Phosphate + 1,2-Diacyl-sn-glycerol(18:3(6Z,9Z,12Z)/16:1(9Z))  (plastid)
   Genes: G_Thaps3a_4463
   Note: KEGG: R02239
BIOCYC: PHOSPHATIDATE-PHOSPHATASE-RXN
MNXR: MNXR4097

351. Monogalactosyldiacylglycerol synthase(18:3(6Z,9Z,12Z)/16:1(9Z)), EC 2.4.1.46
   UDP-alpha-D-galactose + 1,2-Diacyl-sn-glycerol(18:3(6Z,9Z,12Z)/16:1(9Z)) => H+ + UDP + 1,2-Diacyl-3-O-galactosyl-sn-glycerol(18:3(6Z,9Z,12Z)/16:1(9Z))  (plastid)
   Genes: G_Thaps3a_23493
   Note: KEGG: R02691
BIOCYC: 2.4.1.46-RXN
MNXR: MNXR56929

352. Galactolipid acylhydrolase (MGDG)(18:3(6Z,9Z,12Z)/16:1(9Z)), EC 3.1.1.26
   2 H2O + 1,2-Diacyl-3-O-galactosyl-sn-glycerol(18:3(6Z,9Z,12Z)/16:1(9Z)) => 2 H+ + (6Z,9Z,12Z)-octadecatrienoic acid + (9Z)-hexadecenoate + 3-beta-D-Galactosyl-sn-glycerol  (plastid)
   Genes: G_Thaps3a_23984
   Note: NOTES: Thaps3a_23984 has signal peptide, confidence score is 5
KEGG: R03467
BIOCYC: GALACTOLIPASE-RXN
MNXR: MNXR6317

353. UDP-galactose-dependent DGDG synthase(18:3(6Z,9Z,12Z)/16:1(9Z)), EC 2.4.1.241
   UDP-alpha-D-galactose + 1,2-Diacyl-3-O-galactosyl-sn-glycerol(18:3(6Z,9Z,12Z)/16:1(9Z)) => H+ + UDP + Digalactosyl-diacylglycerol(18:3(6Z,9Z,12Z)/16:1(9Z))  (plastid)
   Genes: G_Thaps3a_25529
   Note: KEGG: R04469
MNXR: MNXR71440

354. Galactolipid acylhydrolase (DGDG)(18:3(6Z,9Z,12Z)/16:1(9Z)), EC 3.1.1.29
   2 H2O + Digalactosyl-diacylglycerol(18:3(6Z,9Z,12Z)/16:1(9Z)) => 2 H+ + (6Z,9Z,12Z)-octadecatrienoic acid + (9Z)-hexadecenoate + 3-(6-O-alpha-D-galactosyl-beta-D-Galactosyl)-sn-glycerol  (plastid)
   Genes: G_Thaps3a_23984
   Note: NOTES: Thaps3a_23984 has signal peptide, confidence score is 5
KEGG: R03470
BIOCYC: GALACTOLIPASE-RXN
MNXR: MNXR6320

355. 1-9,12-Octadecenoyl-sn-glycerol-3-phosphate O-acyltransferase (16:0) (ACP Substrate), EC 2.3.1.51
   Palmitoy-[acyl-carrier protein] (C16:0) + 1-octadec-6-9-12-dienoyl-sn-glycerol 3-phosphate => Acyl-carrier protein + 1-(9Z,12Z-octadecadienoyl)-2-hexadecanoyl-glycero-3-phosphate  (plastid)
   Genes: G_Thaps3a_8390
   Note: KEGG: R02241
BIOCYC: RXN-16066
MNXR: MNXR84924

356. CDP-diacylglycerol synthase (18:2(9Z,12Z)/16:0)
   H+ + CTP + 1-(9Z,12Z-octadecadienoyl)-2-hexadecanoyl-glycero-3-phosphate => Diphosphate + CDP-1,2-diacyl-sn-glycerol(18:2(9Z,12Z)/16:0)  (plastid)
   Genes: G_Thaps3a_25828

357. Phosphatidate phosphatase (18:2(9Z,12Z)/16:0), EC 3.1.3.4
   H2O + 1-(9Z,12Z-octadecadienoyl)-2-hexadecanoyl-glycero-3-phosphate => Phosphate + 1,2-Diacyl-sn-glycerol(18:2(9Z,12Z)/16:0)  (plastid)
   Genes: G_Thaps3a_4463
   Note: KEGG: R02239
BIOCYC: PHOSPHATIDATE-PHOSPHATASE-RXN
MNXR: MNXR4097

358. Monogalactosyldiacylglycerol synthase(18:2(9Z,12Z)/16:0), EC 2.4.1.46
   1,2-Diacyl-sn-glycerol(18:2(9Z,12Z)/16:0) + UDP-alpha-D-galactose => H+ + UDP + 1,2-Diacyl-3-O-galactosyl-sn-glycerol(18:2(9Z,12Z)/16:0)  (plastid)
   Genes: G_Thaps3a_23493
   Note: KEGG: R02691
BIOCYC: 2.4.1.46-RXN
MNXR: MNXR56929

359. Galactolipid acylhydrolase (MGDG)(18:2(9Z,12Z)/16:0), EC 3.1.1.26
   2 H2O + 1,2-Diacyl-3-O-galactosyl-sn-glycerol(18:2(9Z,12Z)/16:0) => 2 H+ + Hexadecanoate (C16:0) + (9Z,12Z)-octadecadienoate + 3-beta-D-Galactosyl-sn-glycerol  (plastid)
   Genes: G_Thaps3a_23984
   Note: NOTES: Thaps3a_23984 has signal peptide, confidence score is 5
KEGG: R03467
BIOCYC: GALACTOLIPASE-RXN
MNXR: MNXR6317

360. UDP-galactose-dependent DGDG synthase(18:2(9Z,12Z)/16:0), EC 2.4.1.241
   UDP-alpha-D-galactose + 1,2-Diacyl-3-O-galactosyl-sn-glycerol(18:2(9Z,12Z)/16:0) => H+ + UDP + Digalactosyl-diacylglycerol(18:2(9Z,12Z)/16:0)  (plastid)
   Genes: G_Thaps3a_25529
   Note: KEGG: R04469
MNXR: MNXR71440

361. Galactolipid acylhydrolase (DGDG)(18:2(9Z,12Z)/16:0), EC 3.1.1.29
   2 H2O + Digalactosyl-diacylglycerol(18:2(9Z,12Z)/16:0) => 2 H+ + Hexadecanoate (C16:0) + (9Z,12Z)-octadecadienoate + 3-(6-O-alpha-D-galactosyl-beta-D-Galactosyl)-sn-glycerol  (plastid)
   Genes: G_Thaps3a_23984
   Note: NOTES: Thaps3a_23984 has signal peptide, confidence score is 5
KEGG: R03470
BIOCYC: GALACTOLIPASE-RXN
MNXR: MNXR6320

362. 1-9,12-Octadecenoyl-sn-glycerol-3-phosphate O-acyltransferase (16:1(9Z)) (ACP Substrate), EC 2.3.1.51
   (9Z)-hexadecenoyl-[acyl-carrier protein] + 1-octadec-6-9-12-dienoyl-sn-glycerol 3-phosphate => Acyl-carrier protein + 1-(9Z,12Z-octadecadienoyl)-2-(9Z-hexadecenoyl)-glycero-3-phosphate  (plastid)
   Genes: G_Thaps3a_8390
   Note: KEGG: R02241
BIOCYC: RXN-16066
MNXR: MNXR84924

363. Phosphatidate phosphatase (18:2(9Z,12Z)/16:1(9Z)), EC 3.1.3.4
   H2O + 1-(9Z,12Z-octadecadienoyl)-2-(9Z-hexadecenoyl)-glycero-3-phosphate => Phosphate + 1,2-Diacyl-sn-glycerol(18:2(9Z,12Z)/16:1(9Z))  (plastid)
   Genes: G_Thaps3a_4463
   Note: KEGG: R02239
BIOCYC: PHOSPHATIDATE-PHOSPHATASE-RXN
MNXR: MNXR4097

364. Monogalactosyldiacylglycerol synthase(18:2(9Z,12Z)/16:1(9Z)), EC 2.4.1.46
   UDP-alpha-D-galactose + 1,2-Diacyl-sn-glycerol(18:2(9Z,12Z)/16:1(9Z)) => H+ + UDP + 1,2-Diacyl-3-O-galactosyl-sn-glycerol(18:2(9Z,12Z)/16:1(9Z))  (plastid)
   Genes: G_Thaps3a_23493
   Note: KEGG: R02691
BIOCYC: 2.4.1.46-RXN
MNXR: MNXR56929

365. Galactolipid acylhydrolase (MGDG)(18:2(9Z,12Z)/16:1(9Z)), EC 3.1.1.26
   2 H2O + 1,2-Diacyl-3-O-galactosyl-sn-glycerol(18:2(9Z,12Z)/16:1(9Z)) => 2 H+ + (9Z,12Z)-octadecadienoate + (9Z)-hexadecenoate + 3-beta-D-Galactosyl-sn-glycerol  (plastid)
   Genes: G_Thaps3a_23984
   Note: NOTES: Thaps3a_23984 has signal peptide, confidence score is 5
KEGG: R03467
BIOCYC: GALACTOLIPASE-RXN
MNXR: MNXR6317

366. UDP-galactose-dependent DGDG synthase(18:2(9Z,12Z)/16:1(9Z)), EC 2.4.1.241
   UDP-alpha-D-galactose + 1,2-Diacyl-3-O-galactosyl-sn-glycerol(18:2(9Z,12Z)/16:1(9Z)) => H+ + UDP + Digalactosyl-diacylglycerol(18:2(9Z,12Z)/16:1(9Z))  (plastid)
   Genes: G_Thaps3a_25529
   Note: KEGG: R04469
MNXR: MNXR71440

367. Galactolipid acylhydrolase (DGDG)(18:2(9Z,12Z)/16:1(9Z)), EC 3.1.1.29
   2 H2O + Digalactosyl-diacylglycerol(18:2(9Z,12Z)/16:1(9Z)) => 2 H+ + (9Z,12Z)-octadecadienoate + (9Z)-hexadecenoate + 3-(6-O-alpha-D-galactosyl-beta-D-Galactosyl)-sn-glycerol  (plastid)
   Genes: G_Thaps3a_23984
   Note: NOTES: Thaps3a_23984 has signal peptide, confidence score is 5
KEGG: R03470
BIOCYC: GALACTOLIPASE-RXN
MNXR: MNXR6320

368. Monogalactosyldiacylglycerol synthase(16:3(6Z,9Z,12Z)/16:3(6Z,9Z,12Z)), EC 2.4.1.46
   UDP-alpha-D-galactose + 1,2-Diacyl-sn-glycerol(16:3(6Z,9Z,12Z)/16:3(6Z,9Z,12Z)) => H+ + UDP + 1,2-Diacyl-3-O-galactosyl-sn-glycerol(16:3(6Z,9Z,12Z)/16:3(6Z,9Z,12Z))  (plastid)
   Genes: G_Thaps3a_23493
   Note: KEGG: R02691
BIOCYC: 2.4.1.46-RXN
MNXR: MNXR56929

369. Monogalactosyldiacylglycerol synthase(16:0/16:2(9Z,12Z)), EC 2.4.1.46
   UDP-alpha-D-galactose + 1,2-Diacyl-sn-glycerol(16:0/16:2(9Z,12Z)) => H+ + UDP + 1,2-Diacyl-3-O-galactosyl-sn-glycerol(16:0/16:2(9Z,12Z))  (plastid)
   Genes: G_Thaps3a_23493
   Note: KEGG: R02691
BIOCYC: 2.4.1.46-RXN
MNXR: MNXR56929

370. 1-6,9,12,15-Octadecenoyl-sn-glycerol-3-phosphate O-acyltransferase (14:0) (ACP Substrate), EC 2.3.1.51
   Myristoyl-[acyl-carrier protein] (C14:0) + 1-octadec-6-9-12-15-dienoyl-sn-glycerol 3-phosphate => Acyl-carrier protein + 1-(6Z,9Z,12Z,15Z-octadecatetraenoyl)-2-tetradecanoyl-glycero-3-phosphate  (plastid)
   Genes: G_Thaps3a_8390
   Note: KEGG: R02241
BIOCYC: RXN-16066
MNXR: MNXR84924

371. Phosphatidate phosphatase (18:4(6Z,9Z,12Z,15Z)/14:0), EC 3.1.3.4
   H2O + 1-(6Z,9Z,12Z,15Z-octadecatetraenoyl)-2-tetradecanoyl-glycero-3-phosphate => Phosphate + 1,2-Diacyl-sn-glycerol(18:4(6Z,9Z,12Z,15Z)/14:0)  (plastid)
   Genes: G_Thaps3a_4463
   Note: KEGG: R02239
BIOCYC: PHOSPHATIDATE-PHOSPHATASE-RXN
MNXR: MNXR4097

372. Monogalactosyldiacylglycerol synthase(18:3(9Z,12Z,15Z)/16:0), EC 2.4.1.46
   UDP-alpha-D-galactose + 1,2-Diacyl-sn-glycerol(18:3(9Z,12Z,15Z)/16:0) => H+ + UDP + 1,2-Diacyl-3-O-galactosyl-sn-glycerol(18:3(9Z,12Z,15Z)/16:0)  (plastid)
   Genes: G_Thaps3a_23493
   Note: KEGG: R02691
BIOCYC: 2.4.1.46-RXN
MNXR: MNXR56929

373. Galactolipid acylhydrolase (MGDG)(18:3(9Z,12Z,15Z)/16:0), EC 3.1.1.26
   2 H2O + 1,2-Diacyl-3-O-galactosyl-sn-glycerol(18:3(9Z,12Z,15Z)/16:0) => 2 H+ + Hexadecanoate (C16:0) + (9Z,12Z,15Z)-octadecatrienoic acid + 3-beta-D-Galactosyl-sn-glycerol  (plastid)
   Genes: G_Thaps3a_23984
   Note: NOTES: Thaps3a_23984 has signal peptide, confidence score is 5
KEGG: R03467
BIOCYC: GALACTOLIPASE-RXN
MNXR: MNXR6317

374. UDP-galactose-dependent DGDG synthase(18:3(9Z,12Z,15Z)/16:0), EC 2.4.1.241
   UDP-alpha-D-galactose + 1,2-Diacyl-3-O-galactosyl-sn-glycerol(18:3(9Z,12Z,15Z)/16:0) => H+ + UDP + Digalactosyl-diacylglycerol(18:3(9Z,12Z,15Z)/16:0)  (plastid)
   Genes: G_Thaps3a_25529
   Note: KEGG: R04469
MNXR: MNXR71440

375. Galactolipid acylhydrolase (DGDG)(18:3(9Z,12Z,15Z)/16:0), EC 3.1.1.29
   2 H2O + Digalactosyl-diacylglycerol(18:3(9Z,12Z,15Z)/16:0) => 2 H+ + Hexadecanoate (C16:0) + (9Z,12Z,15Z)-octadecatrienoic acid + 3-(6-O-alpha-D-galactosyl-beta-D-Galactosyl)-sn-glycerol  (plastid)
   Genes: G_Thaps3a_23984
   Note: NOTES: Thaps3a_23984 has signal peptide, confidence score is 5
KEGG: R03470
BIOCYC: GALACTOLIPASE-RXN
MNXR: MNXR6320

376. Monogalactosyldiacylglycerol synthase(18:3(9Z,12Z,15Z)/16:1(9Z)), EC 2.4.1.46
   UDP-alpha-D-galactose + 1,2-Diacyl-sn-glycerol(18:3(9Z,12Z,15Z)/16:1(9Z)) => H+ + UDP + 1,2-Diacyl-3-O-galactosyl-sn-glycerol(18:3(9Z,12Z,15Z)/16:1(9Z))  (plastid)
   Genes: G_Thaps3a_23493
   Note: KEGG: R02691
BIOCYC: 2.4.1.46-RXN
MNXR: MNXR56929

377. Galactolipid acylhydrolase (MGDG)(18:3(9Z,12Z,15Z)/16:1(9Z)), EC 3.1.1.26
   2 H2O + 1,2-Diacyl-3-O-galactosyl-sn-glycerol(18:3(9Z,12Z,15Z)/16:1(9Z)) => 2 H+ + (9Z,12Z,15Z)-octadecatrienoic acid + (9Z)-hexadecenoate + 3-beta-D-Galactosyl-sn-glycerol  (plastid)
   Genes: G_Thaps3a_23984
   Note: NOTES: Thaps3a_23984 has signal peptide, confidence score is 5
KEGG: R03467
BIOCYC: GALACTOLIPASE-RXN
MNXR: MNXR6317

378. UDP-galactose-dependent DGDG synthase(18:3(9Z,12Z,15Z)/16:1(9Z)), EC 2.4.1.241
   UDP-alpha-D-galactose + 1,2-Diacyl-3-O-galactosyl-sn-glycerol(18:3(9Z,12Z,15Z)/16:1(9Z)) => H+ + UDP + Digalactosyl-diacylglycerol(18:3(9Z,12Z,15Z)/16:1(9Z))  (plastid)
   Genes: G_Thaps3a_25529
   Note: KEGG: R04469
MNXR: MNXR71440

379. Galactolipid acylhydrolase (DGDG)(18:3(9Z,12Z,15Z)/16:1(9Z)), EC 3.1.1.29
   2 H2O + Digalactosyl-diacylglycerol(18:3(9Z,12Z,15Z)/16:1(9Z)) => 2 H+ + (9Z,12Z,15Z)-octadecatrienoic acid + (9Z)-hexadecenoate + 3-(6-O-alpha-D-galactosyl-beta-D-Galactosyl)-sn-glycerol  (plastid)
   Genes: G_Thaps3a_23984
   Note: NOTES: Thaps3a_23984 has signal peptide, confidence score is 5
KEGG: R03470
BIOCYC: GALACTOLIPASE-RXN
MNXR: MNXR6320

380. Monogalactosyldiacylglycerol synthase(14:0/16:0), EC 2.4.1.46
   1,2-Diacyl-sn-glycerol(14:0/16:0) + UDP-alpha-D-galactose => H+ + UDP + 1,2-Diacyl-3-O-galactosyl-sn-glycerol(14:0/16:0)  (cytosol)
   Genes: G_Thaps3a_25018 or G_Thaps3a_9482
   Note: KEGG: R02691
BIOCYC: 2.4.1.46-RXN
MNXR: MNXR56929

381. Monogalactosyl-diacylglycerol galactohydrolase (14:0/16:0), EC 3.2.1.23
   H2O + 1,2-Diacyl-3-O-galactosyl-sn-glycerol(14:0/16:0) => 1,2-Diacyl-sn-glycerol(14:0/16:0) + D-Galactose  (cytosol)
   Genes: G_Thaps3a_20744

382. Galactolipid galactosyltransferase(20:5(5Z,8Z,11Z,14Z,17Z)/20:5(5Z,8Z,11Z,14Z,17Z)), EC 2.4.1.184
   1,2-Diacyl-3-O-galactosyl-sn-glycerol(14:0/16:0) + 1,2-Diacyl-3-O-galactosyl-sn-glycerol(20:5(5Z,8Z,11Z,14Z,17Z)/20:5(5Z,8Z,11Z,14Z,17Z)) => 1,2-Diacyl-sn-glycerol(14:0/16:0) + Digalactosyl-diacylglycerol(20:5(5Z,8Z,11Z,14Z,17Z)/20:5(5Z,8Z,11Z,14Z,17Z))  (cytosol)
   Genes: G_Thaps3a_22931
   Note: KEGG: R04472
MNXR: MNXR71095

383. Digalactosyl-diacylglycerol galactohydrolase (20:5(5Z,8Z,11Z,14Z,17Z)/20:5(5Z,8Z,11Z,14Z,17Z)), EC 3.2.1.22
   H2O + Digalactosyl-diacylglycerol(20:5(5Z,8Z,11Z,14Z,17Z)/20:5(5Z,8Z,11Z,14Z,17Z)) => D-Galactose + 1,2-Diacyl-3-O-galactosyl-sn-glycerol(20:5(5Z,8Z,11Z,14Z,17Z)/20:5(5Z,8Z,11Z,14Z,17Z))  (cytosol)
   Genes: G_Thaps3a_21436_2754 or G_Thaps3a_261491
   Note: KEGG: R04470
MNXR: MNXR74271

384. Monogalactosyl-diacylglycerol galactohydrolase (20:5(5Z,8Z,11Z,14Z,17Z)/20:5(5Z,8Z,11Z,14Z,17Z)), EC 3.2.1.23
   H2O + 1,2-Diacyl-3-O-galactosyl-sn-glycerol(20:5(5Z,8Z,11Z,14Z,17Z)/20:5(5Z,8Z,11Z,14Z,17Z)) => 1,2-Diacyl-sn-glycerol(20:5(5Z,8Z,11Z,14Z,17Z)/20:5(5Z,8Z,11Z,14Z,17Z)) + D-Galactose  (cytosol)
   Genes: G_Thaps3a_20744

385. Monogalactosyldiacylglycerol synthase(20:5(5Z,8Z,11Z,14Z,17Z)/20:5(5Z,8Z,11Z,14Z,17Z)), EC 2.4.1.46
   1,2-Diacyl-sn-glycerol(20:5(5Z,8Z,11Z,14Z,17Z)/20:5(5Z,8Z,11Z,14Z,17Z)) + UDP-alpha-D-galactose => H+ + UDP + 1,2-Diacyl-3-O-galactosyl-sn-glycerol(20:5(5Z,8Z,11Z,14Z,17Z)/20:5(5Z,8Z,11Z,14Z,17Z))  (cytosol)
   Genes: G_Thaps3a_25018
   Note: KEGG: R02691
BIOCYC: 2.4.1.46-RXN
MNXR: MNXR56929

386. Galactolipid galactosyltransferase(20:5(5Z,8Z,11Z,14Z,17Z)/20:5(5Z,8Z,11Z,14Z,17Z)), EC 2.4.1.184
   2 1,2-Diacyl-3-O-galactosyl-sn-glycerol(20:5(5Z,8Z,11Z,14Z,17Z)/20:5(5Z,8Z,11Z,14Z,17Z)) => 1,2-Diacyl-sn-glycerol(20:5(5Z,8Z,11Z,14Z,17Z)/20:5(5Z,8Z,11Z,14Z,17Z)) + Digalactosyl-diacylglycerol(20:5(5Z,8Z,11Z,14Z,17Z)/20:5(5Z,8Z,11Z,14Z,17Z))  (cytosol)
   Genes: G_Thaps3a_22931
   Note: KEGG: R04472
MNXR: MNXR71095

387. Galactolipid galactosyltransferase(20:5(5Z,8Z,11Z,14Z,17Z)/20:5(5Z,8Z,11Z,14Z,17Z)), EC 2.4.1.184
   1,2-Diacyl-3-O-galactosyl-sn-glycerol(20:5(5Z,8Z,11Z,14Z,17Z)/16:1(9Z)) + 1,2-Diacyl-3-O-galactosyl-sn-glycerol(20:5(5Z,8Z,11Z,14Z,17Z)/20:5(5Z,8Z,11Z,14Z,17Z)) => 1,2-Diacyl-sn-glycerol(20:5(5Z,8Z,11Z,14Z,17Z)/16:1(9Z)) + Digalactosyl-diacylglycerol(20:5(5Z,8Z,11Z,14Z,17Z)/20:5(5Z,8Z,11Z,14Z,17Z))  (cytosol)
   Genes: G_Thaps3a_22931
   Note: KEGG: R04472
MNXR: MNXR71095

388. Monogalactosyldiacylglycerol synthase(20:5(5Z,8Z,11Z,14Z,17Z)/16:1(9Z)), EC 2.4.1.46
   1,2-Diacyl-sn-glycerol(20:5(5Z,8Z,11Z,14Z,17Z)/16:1(9Z)) + UDP-alpha-D-galactose => H+ + UDP + 1,2-Diacyl-3-O-galactosyl-sn-glycerol(20:5(5Z,8Z,11Z,14Z,17Z)/16:1(9Z))  (cytosol)
   Genes: G_Thaps3a_25018 or G_Thaps3a_9482
   Note: KEGG: R02691
BIOCYC: 2.4.1.46-RXN
MNXR: MNXR56929

389. Monogalactosyl-diacylglycerol galactohydrolase (20:5(5Z,8Z,11Z,14Z,17Z)/16:1(9Z)), EC 3.2.1.23
   H2O + 1,2-Diacyl-3-O-galactosyl-sn-glycerol(20:5(5Z,8Z,11Z,14Z,17Z)/16:1(9Z)) => 1,2-Diacyl-sn-glycerol(20:5(5Z,8Z,11Z,14Z,17Z)/16:1(9Z)) + D-Galactose  (cytosol)
   Genes: G_Thaps3a_20744

390. Galactolipid galactosyltransferase(14:0/16:0), EC 2.4.1.184
   1,2-Diacyl-3-O-galactosyl-sn-glycerol(14:0/16:0) + 1,2-Diacyl-3-O-galactosyl-sn-glycerol(20:5(5Z,8Z,11Z,14Z,17Z)/16:1(9Z)) => 1,2-Diacyl-sn-glycerol(20:5(5Z,8Z,11Z,14Z,17Z)/16:1(9Z)) + Digalactosyl-diacylglycerol(14:0/16:0)  (cytosol)
   Genes: G_Thaps3a_22931
   Note: KEGG: R04472
MNXR: MNXR71095

391. Digalactosyl-diacylglycerol galactohydrolase (14:0/16:0), EC 3.2.1.22
   H2O + Digalactosyl-diacylglycerol(14:0/16:0) => 1,2-Diacyl-3-O-galactosyl-sn-glycerol(14:0/16:0) + D-Galactose  (cytosol)
   Genes: G_Thaps3a_21436_2754 or G_Thaps3a_261491
   Note: KEGG: R04470
MNXR: MNXR74271

392. Galactolipid galactosyltransferase(14:0/16:0), EC 2.4.1.184
   1,2-Diacyl-3-O-galactosyl-sn-glycerol(14:0/16:0) + 1,2-Diacyl-3-O-galactosyl-sn-glycerol(20:5(5Z,8Z,11Z,14Z,17Z)/20:5(5Z,8Z,11Z,14Z,17Z)) => 1,2-Diacyl-sn-glycerol(20:5(5Z,8Z,11Z,14Z,17Z)/20:5(5Z,8Z,11Z,14Z,17Z)) + Digalactosyl-diacylglycerol(14:0/16:0)  (cytosol)
   Genes: G_Thaps3a_22931
   Note: KEGG: R04472
MNXR: MNXR71095

393. Galactolipid galactosyltransferase(14:0/16:0), EC 2.4.1.184
   2 1,2-Diacyl-3-O-galactosyl-sn-glycerol(14:0/16:0) => 1,2-Diacyl-sn-glycerol(14:0/16:0) + Digalactosyl-diacylglycerol(14:0/16:0)  (cytosol)
   Genes: G_Thaps3a_22931
   Note: KEGG: R04472
MNXR: MNXR71095

394. Galactolipid galactosyltransferase(14:0/16:0), EC 2.4.1.184
   1,2-Diacyl-3-O-galactosyl-sn-glycerol(14:0/16:0) + 1,2-Diacyl-3-O-galactosyl-sn-glycerol(16:0/16:0) => 1,2-Diacyl-sn-glycerol(16:0/16:0) + Digalactosyl-diacylglycerol(14:0/16:0)  (cytosol)
   Genes: G_Thaps3a_22931
   Note: KEGG: R04472
MNXR: MNXR71095

395. Monogalactosyldiacylglycerol synthase(16:0/16:0), EC 2.4.1.46
   1,2-Diacyl-sn-glycerol(16:0/16:0) + UDP-alpha-D-galactose => H+ + UDP + 1,2-Diacyl-3-O-galactosyl-sn-glycerol(16:0/16:0)  (cytosol)
   Genes: G_Thaps3a_25018
   Note: KEGG: R02691
BIOCYC: 2.4.1.46-RXN
MNXR: MNXR56929

396. Monogalactosyl-diacylglycerol galactohydrolase (16:0/16:0), EC 3.2.1.23
   H2O + 1,2-Diacyl-3-O-galactosyl-sn-glycerol(16:0/16:0) => 1,2-Diacyl-sn-glycerol(16:0/16:0) + D-Galactose  (cytosol)
   Genes: G_Thaps3a_20744

397. Galactolipid galactosyltransferase(20:5(5Z,8Z,11Z,14Z,17Z)/20:5(5Z,8Z,11Z,14Z,17Z)), EC 2.4.1.184
   1,2-Diacyl-3-O-galactosyl-sn-glycerol(20:5(5Z,8Z,11Z,14Z,17Z)/20:5(5Z,8Z,11Z,14Z,17Z)) + 1,2-Diacyl-3-O-galactosyl-sn-glycerol(16:0/16:0) => 1,2-Diacyl-sn-glycerol(16:0/16:0) + Digalactosyl-diacylglycerol(20:5(5Z,8Z,11Z,14Z,17Z)/20:5(5Z,8Z,11Z,14Z,17Z))  (cytosol)
   Genes: G_Thaps3a_22931
   Note: KEGG: R04472
MNXR: MNXR71095

398. Galactolipid galactosyltransferase(16:0/16:0), EC 2.4.1.184
   1,2-Diacyl-3-O-galactosyl-sn-glycerol(20:5(5Z,8Z,11Z,14Z,17Z)/20:5(5Z,8Z,11Z,14Z,17Z)) + 1,2-Diacyl-3-O-galactosyl-sn-glycerol(16:0/16:0) => 1,2-Diacyl-sn-glycerol(20:5(5Z,8Z,11Z,14Z,17Z)/20:5(5Z,8Z,11Z,14Z,17Z)) + Digalactosyl-diacylglycerol(16:0/16:0)  (cytosol)
   Genes: G_Thaps3a_22931
   Note: KEGG: R04472
MNXR: MNXR71095

399. Digalactosyl-diacylglycerol galactohydrolase (16:0/16:0), EC 3.2.1.22
   H2O + Digalactosyl-diacylglycerol(16:0/16:0) => D-Galactose + 1,2-Diacyl-3-O-galactosyl-sn-glycerol(16:0/16:0)  (cytosol)
   Genes: G_Thaps3a_21436_2754 or G_Thaps3a_261491
   Note: KEGG: R04470
MNXR: MNXR74271

400. Galactolipid galactosyltransferase(16:0/16:0), EC 2.4.1.184
   1,2-Diacyl-3-O-galactosyl-sn-glycerol(20:5(5Z,8Z,11Z,14Z,17Z)/16:1(9Z)) + 1,2-Diacyl-3-O-galactosyl-sn-glycerol(16:0/16:0) => 1,2-Diacyl-sn-glycerol(20:5(5Z,8Z,11Z,14Z,17Z)/16:1(9Z)) + Digalactosyl-diacylglycerol(16:0/16:0)  (cytosol)
   Genes: G_Thaps3a_22931
   Note: KEGG: R04472
MNXR: MNXR71095

401. Galactolipid galactosyltransferase(16:0/16:0), EC 2.4.1.184
   1,2-Diacyl-3-O-galactosyl-sn-glycerol(14:0/16:0) + 1,2-Diacyl-3-O-galactosyl-sn-glycerol(16:0/16:0) => 1,2-Diacyl-sn-glycerol(14:0/16:0) + Digalactosyl-diacylglycerol(16:0/16:0)  (cytosol)
   Genes: G_Thaps3a_22931
   Note: KEGG: R04472
MNXR: MNXR71095

402. Galactolipid galactosyltransferase(16:0/16:0), EC 2.4.1.184
   2 1,2-Diacyl-3-O-galactosyl-sn-glycerol(16:0/16:0) => 1,2-Diacyl-sn-glycerol(16:0/16:0) + Digalactosyl-diacylglycerol(16:0/16:0)  (cytosol)
   Genes: G_Thaps3a_22931
   Note: KEGG: R04472
MNXR: MNXR71095

403. Galactolipid galactosyltransferase(16:0/16:0), EC 2.4.1.184
   1,2-Diacyl-3-O-galactosyl-sn-glycerol(18:1(9Z)/16:1(9Z)) + 1,2-Diacyl-3-O-galactosyl-sn-glycerol(16:0/16:0) => 1,2-Diacyl-sn-glycerol(18:1(9Z)/16:1(9Z)) + Digalactosyl-diacylglycerol(16:0/16:0)  (cytosol)
   Genes: G_Thaps3a_22931
   Note: KEGG: R04472
MNXR: MNXR71095

404. Monogalactosyldiacylglycerol synthase(18:1(9Z)/16:1(9Z)), EC 2.4.1.46
   1,2-Diacyl-sn-glycerol(18:1(9Z)/16:1(9Z)) + UDP-alpha-D-galactose => H+ + UDP + 1,2-Diacyl-3-O-galactosyl-sn-glycerol(18:1(9Z)/16:1(9Z))  (cytosol)
   Genes: G_Thaps3a_25018 or G_Thaps3a_9482
   Note: KEGG: R02691
BIOCYC: 2.4.1.46-RXN
MNXR: MNXR56929

405. Monogalactosyl-diacylglycerol galactohydrolase (18:1(9Z)/16:1(9Z)), EC 3.2.1.23
   H2O + 1,2-Diacyl-3-O-galactosyl-sn-glycerol(18:1(9Z)/16:1(9Z)) => 1,2-Diacyl-sn-glycerol(18:1(9Z)/16:1(9Z)) + D-Galactose  (cytosol)
   Genes: G_Thaps3a_20744

406. Galactolipid galactosyltransferase(20:5(5Z,8Z,11Z,14Z,17Z)/20:5(5Z,8Z,11Z,14Z,17Z)), EC 2.4.1.184
   1,2-Diacyl-3-O-galactosyl-sn-glycerol(18:1(9Z)/16:1(9Z)) + 1,2-Diacyl-3-O-galactosyl-sn-glycerol(20:5(5Z,8Z,11Z,14Z,17Z)/20:5(5Z,8Z,11Z,14Z,17Z)) => 1,2-Diacyl-sn-glycerol(18:1(9Z)/16:1(9Z)) + Digalactosyl-diacylglycerol(20:5(5Z,8Z,11Z,14Z,17Z)/20:5(5Z,8Z,11Z,14Z,17Z))  (cytosol)
   Genes: G_Thaps3a_22931
   Note: KEGG: R04472
MNXR: MNXR71095

407. Galactolipid galactosyltransferase(14:0/16:0), EC 2.4.1.184
   1,2-Diacyl-3-O-galactosyl-sn-glycerol(14:0/16:0) + 1,2-Diacyl-3-O-galactosyl-sn-glycerol(18:1(9Z)/16:1(9Z)) => 1,2-Diacyl-sn-glycerol(18:1(9Z)/16:1(9Z)) + Digalactosyl-diacylglycerol(14:0/16:0)  (cytosol)
   Genes: G_Thaps3a_22931
   Note: KEGG: R04472
MNXR: MNXR71095

408. Galactolipid galactosyltransferase(18:1(9z)/16:1(9z)), EC 2.4.1.184
   1,2-Diacyl-3-O-galactosyl-sn-glycerol(18:1(9Z)/16:1(9Z)) + 1,2-Diacyl-3-O-galactosyl-sn-glycerol(20:5(5Z,8Z,11Z,14Z,17Z)/20:5(5Z,8Z,11Z,14Z,17Z)) => 1,2-Diacyl-sn-glycerol(20:5(5Z,8Z,11Z,14Z,17Z)/20:5(5Z,8Z,11Z,14Z,17Z)) + Digalactosyl-diacylglycerol(18:1(9Z)/16:1(9Z))  (cytosol)
   Genes: G_Thaps3a_22931
   Note: KEGG: R04472
MNXR: MNXR71095

409. Digalactosyl-diacylglycerol galactohydrolase (18:1(9Z)/16:1(9Z)), EC 3.2.1.22
   H2O + Digalactosyl-diacylglycerol(18:1(9Z)/16:1(9Z)) => 1,2-Diacyl-3-O-galactosyl-sn-glycerol(18:1(9Z)/16:1(9Z)) + D-Galactose  (cytosol)
   Genes: G_Thaps3a_21436_2754 or G_Thaps3a_261491
   Note: KEGG: R04470
MNXR: MNXR74271

410. Galactolipid galactosyltransferase(18:1(9z)/16:1(9z)), EC 2.4.1.184
   1,2-Diacyl-3-O-galactosyl-sn-glycerol(18:1(9Z)/16:1(9Z)) + 1,2-Diacyl-3-O-galactosyl-sn-glycerol(20:5(5Z,8Z,11Z,14Z,17Z)/16:1(9Z)) => 1,2-Diacyl-sn-glycerol(20:5(5Z,8Z,11Z,14Z,17Z)/16:1(9Z)) + Digalactosyl-diacylglycerol(18:1(9Z)/16:1(9Z))  (cytosol)
   Genes: G_Thaps3a_22931
   Note: KEGG: R04472
MNXR: MNXR71095

411. Galactolipid galactosyltransferase(18:1(9z)/16:1(9z)), EC 2.4.1.184
   1,2-Diacyl-3-O-galactosyl-sn-glycerol(14:0/16:0) + 1,2-Diacyl-3-O-galactosyl-sn-glycerol(18:1(9Z)/16:1(9Z)) => 1,2-Diacyl-sn-glycerol(14:0/16:0) + Digalactosyl-diacylglycerol(18:1(9Z)/16:1(9Z))  (cytosol)
   Genes: G_Thaps3a_22931
   Note: KEGG: R04472
MNXR: MNXR71095

412. Galactolipid galactosyltransferase(18:1(9z)/16:1(9z)), EC 2.4.1.184
   1,2-Diacyl-3-O-galactosyl-sn-glycerol(18:1(9Z)/16:1(9Z)) + 1,2-Diacyl-3-O-galactosyl-sn-glycerol(16:0/16:0) => 1,2-Diacyl-sn-glycerol(16:0/16:0) + Digalactosyl-diacylglycerol(18:1(9Z)/16:1(9Z))  (cytosol)
   Genes: G_Thaps3a_22931
   Note: KEGG: R04472
MNXR: MNXR71095

413. Galactolipid galactosyltransferase(18:1(9z)/16:1(9z)), EC 2.4.1.184
   2 1,2-Diacyl-3-O-galactosyl-sn-glycerol(18:1(9Z)/16:1(9Z)) => 1,2-Diacyl-sn-glycerol(18:1(9Z)/16:1(9Z)) + Digalactosyl-diacylglycerol(18:1(9Z)/16:1(9Z))  (cytosol)
   Genes: G_Thaps3a_22931
   Note: KEGG: R04472
MNXR: MNXR71095

414. Galactolipid galactosyltransferase(20:5(5z,8z,11z,14z,17z)/16:1(9z)), EC 2.4.1.184
   1,2-Diacyl-3-O-galactosyl-sn-glycerol(18:1(9Z)/16:1(9Z)) + 1,2-Diacyl-3-O-galactosyl-sn-glycerol(20:5(5Z,8Z,11Z,14Z,17Z)/16:1(9Z)) => 1,2-Diacyl-sn-glycerol(18:1(9Z)/16:1(9Z)) + Digalactosyl-diacylglycerol(20:5(5Z,8Z,11Z,14Z,17Z)/16:1(9Z))  (cytosol)
   Genes: G_Thaps3a_22931
   Note: KEGG: R04472
MNXR: MNXR71095

415. Digalactosyl-diacylglycerol galactohydrolase (20:5(5Z,8Z,11Z,14Z,17Z)/16:1(9Z)), EC 3.2.1.22
   H2O + Digalactosyl-diacylglycerol(20:5(5Z,8Z,11Z,14Z,17Z)/16:1(9Z)) => 1,2-Diacyl-3-O-galactosyl-sn-glycerol(20:5(5Z,8Z,11Z,14Z,17Z)/16:1(9Z)) + D-Galactose  (cytosol)
   Genes: G_Thaps3a_21436_2754 or G_Thaps3a_261491
   Note: KEGG: R04470
MNXR: MNXR74271

416. Galactolipid galactosyltransferase(20:5(5z,8z,11z,14z,17z)/16:1(9z)), EC 2.4.1.184
   1,2-Diacyl-3-O-galactosyl-sn-glycerol(20:5(5Z,8Z,11Z,14Z,17Z)/16:1(9Z)) + 1,2-Diacyl-3-O-galactosyl-sn-glycerol(20:5(5Z,8Z,11Z,14Z,17Z)/20:5(5Z,8Z,11Z,14Z,17Z)) => 1,2-Diacyl-sn-glycerol(20:5(5Z,8Z,11Z,14Z,17Z)/20:5(5Z,8Z,11Z,14Z,17Z)) + Digalactosyl-diacylglycerol(20:5(5Z,8Z,11Z,14Z,17Z)/16:1(9Z))  (cytosol)
   Genes: G_Thaps3a_22931
   Note: KEGG: R04472
MNXR: MNXR71095

417. Galactolipid galactosyltransferase(20:5(5z,8z,11z,14z,17z)/16:1(9z)), EC 2.4.1.184
   2 1,2-Diacyl-3-O-galactosyl-sn-glycerol(20:5(5Z,8Z,11Z,14Z,17Z)/16:1(9Z)) => 1,2-Diacyl-sn-glycerol(20:5(5Z,8Z,11Z,14Z,17Z)/16:1(9Z)) + Digalactosyl-diacylglycerol(20:5(5Z,8Z,11Z,14Z,17Z)/16:1(9Z))  (cytosol)
   Genes: G_Thaps3a_22931
   Note: KEGG: R04472
MNXR: MNXR71095

418. Galactolipid galactosyltransferase(20:5(5z,8z,11z,14z,17z)/16:1(9z)), EC 2.4.1.184
   1,2-Diacyl-3-O-galactosyl-sn-glycerol(14:0/16:0) + 1,2-Diacyl-3-O-galactosyl-sn-glycerol(20:5(5Z,8Z,11Z,14Z,17Z)/16:1(9Z)) => 1,2-Diacyl-sn-glycerol(14:0/16:0) + Digalactosyl-diacylglycerol(20:5(5Z,8Z,11Z,14Z,17Z)/16:1(9Z))  (cytosol)
   Genes: G_Thaps3a_22931
   Note: KEGG: R04472
MNXR: MNXR71095

419. Galactolipid galactosyltransferase(20:5(5z,8z,11z,14z,17z)/16:1(9z)), EC 2.4.1.184
   1,2-Diacyl-3-O-galactosyl-sn-glycerol(20:5(5Z,8Z,11Z,14Z,17Z)/16:1(9Z)) + 1,2-Diacyl-3-O-galactosyl-sn-glycerol(16:0/16:0) => 1,2-Diacyl-sn-glycerol(16:0/16:0) + Digalactosyl-diacylglycerol(20:5(5Z,8Z,11Z,14Z,17Z)/16:1(9Z))  (cytosol)
   Genes: G_Thaps3a_22931
   Note: KEGG: R04472
MNXR: MNXR71095

Subsystem: Galactoglycerolipid metabolism